Transport in an organism or community that the file does not name
Subsystem of SRR9222173.asm1 (Gibbons-Lab/2021_microbiome_course_data), a genome-scale metabolic model of an organism or community that the file does not name. It holds 131 reactions and 86 genes.
The model file names no subsystems; reactions are grouped by the subsystem or pathway that their identifiers have in BiGG, VMH, KEGG or MetaCyc, so a group may be only a fragment of its pathway.

1. 3  AMP transport inout via proton symport
   3 AMP [extracellular space] + H+ [extracellular space] -> 3 AMP [cytosol] + H+ [cytosol]
   MetaNetX MNXR94856

2. 3  CMP transport in via proton symport
   3 CMP [extracellular space] + H+ [extracellular space] -> 3 CMP [cytosol] + H+ [cytosol]
   MetaNetX MNXR94860

3. 3 methylbutanoic acid transport H symport
   3 methylbutanoic acid [cytosol] + H+ [cytosol] <-> 3 methylbutanoic acid [extracellular space] + H+ [extracellular space]

4. 3  UMP transport in via proton symport
   3 UMP [extracellular space] + H+ [extracellular space] -> 3 UMP [cytosol] + H+ [cytosol]
   MetaNetX MNXR94982

5. MNXR68734
   4-Hydroxy-benzyl alcohol [extracellular space] <-> 4-Hydroxy-benzyl alcohol [cytosol]

6. Trans-4-Hydroxy-L-proline transport (transport mechanism unknown - evidence from biolog data)
   Trans 4 Hydroxy L proline [extracellular space] <-> Trans 4 Hydroxy L proline [cytosol]

7. 5-Dehydro-D-gluconate transport (transport mechanism unknown - evidence from biolog data)
   5-Dehydro-D-gluconate [extracellular space] <-> 5-Dehydro-D-gluconate [cytosol]

8. 5 Methylthio D ribose transport inout via proton symport
   5-Methylthio-D-ribose [extracellular space] + H+ [extracellular space] -> 5-Methylthio-D-ribose [cytosol] + H+ [cytosol]
   MetaNetX MNXR95090

9. Adenosine transport in via proton symport
   Adenosine [extracellular space] + H+ [extracellular space] -> Adenosine [cytosol] + H+ [cytosol]
   Genes: k141_84_9
   Rhea 29987, 29988; MetaNetX MNXR95461

10. L-alanine transport via ABC system
   L-Alanine [extracellular space] + ATP [cytosol] + H2O [cytosol] -> ADP [cytosol] + L-Alanine [cytosol] + H+ [cytosol] + Phosphate [cytosol]
   Genes: k141_77_33 or k141_77_353 or k141_77_36 or k141_77_431
   MetaNetX MNXR95703

11. D-Allose transport (transport mechanism unknown - evidence from biolog data)
   D-Allose [extracellular space] <-> D-Allose [cytosol]

12. L-arabinose transport via proton symport
   L-Arabinose [extracellular space] + H+ [extracellular space] -> L-Arabinose [cytosol] + H+ [cytosol]
   Genes: k141_17_76 or k141_82_98
   MetaNetX MNXR95936

13. L asparagine reversible transport via proton symport
   L-Asparagine [extracellular space] + H+ [extracellular space] -> L-Asparagine [cytosol] + H+ [cytosol]
   Genes: k141_77_418
   MetaNetX MNXR96066

14. L-aspartate transport via ABC system, EC 3.6.3.21
   L-Aspartate [extracellular space] + ATP [cytosol] + H2O [cytosol] -> ADP [cytosol] + L-Aspartate [cytosol] + H+ [cytosol] + Phosphate [cytosol]
   Genes: k141_48_302 or k141_77_33 or k141_77_353 or k141_77_431
   Rhea 29039, 29040; MetaNetX MNXR96103

15. L aspartate reversible transport via proton symport
   L-Aspartate [extracellular space] + H+ [extracellular space] -> L-Aspartate [cytosol] + H+ [cytosol]
   Genes: k141_77_418
   MetaNetX MNXR96106

16. Biotin ABC transporter
   ATP [cytosol] + Biotin [extracellular space] + H2O [cytosol] -> ADP [cytosol] + Biotin [cytosol] + H+ [cytosol] + Phosphate [cytosol]
   Genes: k141_26_3

17. Calcium efflux  via ABC system, EC 3.6.3.8
   ATP [cytosol] + Calcium [cytosol] + H2O [cytosol] -> ADP [cytosol] + Calcium [extracellular space] + H+ [cytosol] + Phosphate [cytosol]
   Genes: k141_77_194
   Rhea 18105, 18106; MetaNetX MNXR96435

18. Cytochrome c peroxidase
   2 Ferrocytochrome c C42H53FeN8O6S2 [cytosol] + Hydrogen peroxide [periplasm] -> 2 Ferricytochrome c C42H52FeN8O6S2 [cytosol] + 2 H2O [periplasm]
   Genes: k141_82_352

19. Cadmium transport out via ABC system, EC 3.6.3.3, 3.6.3.46
   ATP [cytosol] + Cadmium [cytosol] + H2O [cytosol] -> ADP [cytosol] + Cadmium [extracellular space] + H+ [cytosol] + Phosphate [cytosol]
   Genes: k141_32_40 or k141_82_160
   Rhea 12132, 12133; MetaNetX MNXR96495

20. Cellobiose transport via ATP transporter
   ATP [cytosol] + Cellobiose [extracellular space] + H2O [cytosol] -> ADP [cytosol] + Cellobiose [cytosol] + H+ [cytosol] + Phosphate [cytosol]
   Genes: k141_77_33
   MetaNetX MNXR96587

21. Choline sulfate transport in via ABC system
   ATP [cytosol] + Choline sulfate [extracellular space] + H2O [cytosol] -> ADP [cytosol] + Choline sulfate [cytosol] + H+ [cytosol] + Phosphate [cytosol]
   Genes: k141_17_113
   MetaNetX MNXR96706

22. L-cysteine transport via ABC system, EC 3.6.3.21
   ATP [cytosol] + L-Cysteine [extracellular space] + H2O [cytosol] -> ADP [cytosol] + L-Cysteine [cytosol] + H+ [cytosol] + Phosphate [cytosol]
   Genes: k141_48_302 or k141_77_33 or k141_77_353 or k141_77_431
   Rhea 29783, 29784; MetaNetX MNXR97025

23. Cytidine transport in via proton symport
   Cytidine [extracellular space] + H+ [extracellular space] -> Cytidine [cytosol] + H+ [cytosol]
   Genes: k141_84_9
   Rhea 29983, 29984; MetaNetX MNXR97044

24. Major Facilitator(MFS) TCDB:2.A.1.14.6
   Chloride [extracellular space] <-> Chloride [cytosol]
   Genes: k141_23_32
   Rhea 29823, 29824; MetaNetX MNXR96797

25. D-alanine transport via proton symport
   D-Alanine [extracellular space] + H+ [extracellular space] -> D-Alanine [cytosol] + H+ [cytosol]
   Genes: k141_39_27
   Rhea 28903, 28904; MetaNetX MNXR97135

26. Dodecanoate transport via proton symport
   Dodecanoate (n-C12:0) [periplasm] + H+ [periplasm] -> Dodecanoate (n-C12:0) [cytosol] + H+ [cytosol]
   MetaNetX MNXR97210

27. Dextrin transport in via proton symport
   Dextrin [extracellular space] + H+ [extracellular space] -> Dextrin [cytosol] + H+ [cytosol]
   MetaNetX MNXR97260

28. 5-Deoxy-D-ribose transport by diffusion
   5'-deoxyribose [cytosol] -> 5'-deoxyribose [extracellular space]

29. D-serine transport via proton symport
   H+ [extracellular space] + D-Serine [extracellular space] -> H+ [cytosol] + D-Serine [cytosol]
   Genes: k141_39_27
   MetaNetX MNXR97798

30. Iron (II) transport via ABC system
   ATP [cytosol] + Fe2+ [extracellular space] + H2O [cytosol] -> ADP [cytosol] + Fe2+ [cytosol] + H+ [cytosol] + Phosphate [cytosol]
   Genes: k141_26_41 or k141_82_267
   MetaNetX MNXR99504

31. Iron (III) transport via ABC system, EC 3.6.3.30
   ATP [cytosol] + Iron (Fe3+) [extracellular space] + H2O [cytosol] -> ADP [cytosol] + Iron (Fe3+) [cytosol] + H+ [cytosol] + Phosphate [cytosol]
   Genes: k141_15_49 or k141_26_26 or k141_48_198 or k141_48_199 or k141_82_267 or (k141_48_199 and k141_82_267)
   Rhea 12332, 12333; MetaNetX MNXR99525

32. Iron  III  dicitrate transport via ABC system
   ATP [cytosol] + 2 Citrate [extracellular space] + Iron (Fe3+) [extracellular space] + H2O [cytosol] -> ADP [cytosol] + 2 Citrate [cytosol] + Iron (Fe3+) [cytosol] + H+ [cytosol] + Phosphate [cytosol]
   Genes: k141_15_111 or k141_26_26 or k141_27_39 or (k141_15_111 and k141_82_266) or (k141_26_26 and k141_82_266) or (k141_72_84 and k141_82_266)
   MetaNetX MNXR99538

33. D-fructose transport in via proton symport (periplasm)
   D-Fructose [periplasm] + H+ [periplasm] -> D-Fructose [cytosol] + H+ [cytosol]
   Genes: k141_82_98
   MetaNetX MNXR99664

34. L-Fucose transport (transport mechanism unknown - evidence from biolog data)
   L-Fucose [extracellular space] <-> L-Fucose [cytosol]

35. D galactose transport in via proton symport
   D-Galactose [extracellular space] + H+ [extracellular space] -> D-Galactose [cytosol] + H+ [cytosol]
   Genes: k141_17_121 or k141_82_98
   Rhea 29019, 29020; MetaNetX MNXR100026

36. D gluconate transport via proton symport
   D Gluconate [extracellular space] + H+ [extracellular space] -> D Gluconate [cytosol] + H+ [cytosol]
   Genes: k141_82_620
   Rhea 28831, 28832; MetaNetX MNXR100209

37. D-gluconate transport via proton symport, reversible
   D-Gluconate [extracellular space] + H+ [extracellular space] -> D-Gluconate [cytosol] + H+ [cytosol]
   Genes: k141_72_133 or k141_82_620
   Rhea 28831, 28832; MetaNetX MNXR100209

38. L-glutamine transport via ABC system, EC 3.6.3.21
   ATP [cytosol] + L-Glutamine [extracellular space] + H2O [cytosol] -> ADP [cytosol] + L-Glutamine [cytosol] + H+ [cytosol] + Phosphate [cytosol]
   Genes: k141_15_38 or k141_39_14 or k141_48_302 or k141_77_33 or k141_77_353 or k141_77_431
   Rhea 29895, 29896; MetaNetX MNXR100258

39. Glucan transport via ATP transporter
   ATP [cytosol] + Beta-1,3/1,4-glucan (Barley, n=6, Glc beta1->3,4 Glc) [extracellular space] + H2O [cytosol] -> ADP [cytosol] + Beta-1,3/1,4-glucan (Barley, n=6, Glc beta1->3,4 Glc) [cytosol] + H+ [cytosol] + Phosphate [cytosol]
   MetaNetX MNXR100279

40. Glucan transport via ATP transporter
   ATP [cytosol] + Beta-1,3/1,4-glucan (Barley, n=4, Glc beta1->3,4 Glc) [extracellular space] + H2O [cytosol] -> ADP [cytosol] + Beta-1,3/1,4-glucan (Barley, n=4, Glc beta1->3,4 Glc) [cytosol] + H+ [cytosol] + Phosphate [cytosol]
   MetaNetX MNXR100280

41. L-glutamate transport via ABC system, EC 3.6.3.21
   ATP [cytosol] + L-Glutamate [extracellular space] + H2O [cytosol] -> ADP [cytosol] + L-Glutamate [cytosol] + H+ [cytosol] + Phosphate [cytosol]
   Genes: k141_15_38 or k141_48_302 or k141_77_33 or k141_77_353 or k141_77_431
   Rhea 29035, 29036; MetaNetX MNXR100299

42. Glycine betaine transport via ABC system
   ATP [cytosol] + Glycine betaine [extracellular space] + H2O [cytosol] -> ADP [cytosol] + Glycine betaine [cytosol] + H+ [cytosol] + Phosphate [cytosol]
   Genes: k141_17_113 or k141_77_549 or (k141_17_113 and k141_17_114) or (k141_17_113 and k141_17_114 and k141_17_115) or (k141_17_113 and k141_17_114 and k141_24_56)
   Rhea 32783, 32784; MetaNetX MNXR100314

43. Glycine transport via ABC system
   ATP [cytosol] + Glycine [periplasm] + H2O [cytosol] -> ADP [cytosol] + Glycine [cytosol] + H+ [cytosol] + Phosphate [cytosol]
   Genes: k141_48_302 or k141_77_36
   MetaNetX MNXR100367

44. Glutathione transport
   ATP [cytosol] + Reduced glutathione [extracellular space] + H2O [cytosol] -> ADP [cytosol] + Reduced glutathione [cytosol] + H+ [cytosol] + Phosphate [cytosol]
   Genes: k141_48_302

45. H2s transport (diffusion)
   Hydrogen sulfide [cytosol] <-> Hydrogen sulfide [extracellular space]
   Genes: none (spontaneous)
   MetaNetX MNXR100494

46. Bicarbonate transport via ABC
   ATP [cytosol] + H2O [cytosol] + Bicarbonate [extracellular space] -> ADP [cytosol] + H+ [cytosol] + Bicarbonate [cytosol] + Phosphate [cytosol]
   Genes: k141_24_57 and k141_77_339
   MetaNetX MNXR96227

47. L-histidine transport via ABC system, EC 3.6.3.21
   ATP [cytosol] + H2O [cytosol] + L-Histidine [extracellular space] -> ADP [cytosol] + H+ [cytosol] + L-Histidine [cytosol] + Phosphate [cytosol]
   Genes: k141_15_111 or k141_77_33 or k141_77_353 or k141_77_431
   Rhea 29891, 29892; MetaNetX MNXR100644

48. Hydroxymethl pyrimidine phosphate ABC transport
   4-Amino-5-hydroxymethyl-2-methylpyrimidine [extracellular space] + ATP [cytosol] + H2O [cytosol] -> 4-Amino-5-hydroxymethyl-2-methylpyrimidine [cytosol] + ADP [cytosol] + H+ [cytosol] + Phosphate [cytosol]
   Genes: k141_65_24

49. Na+/succinate symporter
   Sodium [extracellular space] + Succinate [extracellular space] -> Sodium [cytosol] + Succinate [cytosol]
   Genes: k141_83_4

50. Indoleacetaldehyde transport  extracellular
   Indole 3 acetaldehyde [cytosol] <-> Indole 3 acetaldehyde [extracellular space]
   MetaNetX MNXR100791

51. L-isoleucine transport via ABC system
   ATP [cytosol] + H2O [cytosol] + L-Isoleucine [extracellular space] -> ADP [cytosol] + H+ [cytosol] + L-Isoleucine [cytosol] + Phosphate [cytosol]
   Genes: k141_77_33 or k141_77_353 or k141_77_36 or k141_77_431
   Rhea 29819, 29820; MetaNetX MNXR100821

52. Inositol transport in via ABC transport
   ATP [cytosol] + H2O [cytosol] + Myo-Inositol [extracellular space] -> ADP [cytosol] + H+ [cytosol] + Myo-Inositol [cytosol] + Phosphate [cytosol]
   Genes: k141_15_38
   MetaNetX MNXR100846

53. Inositol transport in via proton symport
   H+ [extracellular space] + Myo-Inositol [extracellular space] -> H+ [cytosol] + Myo-Inositol [cytosol]
   Genes: k141_65_13
   MetaNetX MNXR100841

54. L-leucine transport via ABC system
   ATP [cytosol] + H2O [cytosol] + L-Leucine [extracellular space] -> ADP [cytosol] + H+ [cytosol] + L-Leucine [cytosol] + Phosphate [cytosol]
   Genes: k141_77_33 or k141_77_353 or k141_77_36 or k141_77_431
   Rhea 29807, 29808; MetaNetX MNXR101054

55. L-leucine transport in via sodium symport
   L-Leucine [periplasm] + Sodium [periplasm] <-> L-Leucine [cytosol] + Sodium [cytosol]
   Rhea 29263, 29264; MetaNetX MNXR101056

56. L leucine reversible transport via proton symport
   H+ [extracellular space] + L-Leucine [extracellular space] -> H+ [cytosol] + L-Leucine [cytosol]
   Genes: k141_82_383
   MetaNetX MNXR101055

57. Lipoate transport via proton symport
   H+ [extracellular space] + Lipoate [extracellular space] -> H+ [cytosol] + Lipoate [cytosol]
   Genes: k141_83_47

58. Laminoribiose transport via ABC-transporter
   ATP [cytosol] + H2O [cytosol] + Laminaribiose [extracellular space] -> ADP [cytosol] + H+ [cytosol] + Laminaribiose [cytosol] + Phosphate [cytosol]
   MetaNetX MNXR101099

59. Malate HNa lactate antiporter
   2 H+ [extracellular space] + L-Lactate [cytosol] + L-Malate [extracellular space] + Sodium [cytosol] -> 2 H+ [cytosol] + L-Lactate [extracellular space] + L-Malate [cytosol] + Sodium [extracellular space]
   Genes: k141_76_18 or k141_76_19
   MetaNetX MNXR101369

60. L malate reversible transport via proton symport
   H+ [extracellular space] + L-Malate [extracellular space] -> H+ [cytosol] + L-Malate [cytosol]
   Genes: k141_77_418
   MetaNetX MNXR101372

61. Namalate symporter
   L-Malate [extracellular space] + Sodium [extracellular space] -> L-Malate [cytosol] + Sodium [cytosol]
   Genes: k141_83_4
   MetaNetX MNXR101368

62. Mannobiose transport via ABC transporter
   ATP [cytosol] + H2O [cytosol] + Mannobiose (beta-1,4) [extracellular space] -> ADP [cytosol] + H+ [cytosol] + Mannobiose (beta-1,4) [cytosol] + Phosphate [cytosol]
   Genes: k141_77_33
   MetaNetX MNXR101393

63. Mannotriose transport via ABC transporter
   ATP [cytosol] + H2O [cytosol] + Mannotriose (beta-1,4) [extracellular space] -> ADP [cytosol] + H+ [cytosol] + Mannotriose (beta-1,4) [cytosol] + Phosphate [cytosol]
   Genes: k141_77_33
   MetaNetX MNXR101398

64. Mannotetraose transport via ABC transporter
   ATP [cytosol] + H2O [cytosol] + Mannotetraose [extracellular space] -> ADP [cytosol] + H+ [cytosol] + Mannotetraose [cytosol] + Phosphate [cytosol]
   Genes: k141_77_33
   MetaNetX MNXR101399

65. L methionine R oxide transport via ABC system
   ATP [cytosol] + H2O [cytosol] + L methionine R oxide [extracellular space] -> ADP [cytosol] + H+ [cytosol] + L methionine R oxide [cytosol] + Phosphate [cytosol]
   Genes: k141_77_431 or k141_77_507
   MetaNetX MNXR101487

66. L methionine S oxide transport via ABC system
   ATP [cytosol] + H2O [cytosol] + L Methionine S oxide [extracellular space] -> ADP [cytosol] + H+ [cytosol] + L Methionine S oxide [cytosol] + Phosphate [cytosol]
   Genes: k141_77_431 or k141_77_507
   MetaNetX MNXR101482

67. L-methionine transport via ABC system
   ATP [cytosol] + H2O [cytosol] + L-Methionine [extracellular space] -> ADP [cytosol] + H+ [cytosol] + L-Methionine [cytosol] + Phosphate [cytosol]
   Genes: k141_15_38 or k141_77_33 or k141_77_353 or k141_77_431 or k141_77_507
   Rhea 29779, 29780; MetaNetX MNXR101489

68. Na+/fumarate symporter
   Fumarate [extracellular space] + Sodium [extracellular space] -> Fumarate [cytosol] + Sodium [cytosol]
   Genes: k141_83_4

69. Methanesulfonate transport via ABC system
   ATP [cytosol] + H2O [cytosol] + Methanesulfonate [extracellular space] -> ADP [cytosol] + H+ [cytosol] + Methanesulfonate [cytosol] + Phosphate [cytosol]
   Genes: k141_82_555
   MetaNetX MNXR101741

70. NADH: quinone oxidoreductas, NQR-type
   4 H+ [cytosol] + Sodium [cytosol] + Nicotinamide adenine dinucleotide - reduced [cytosol] + Ubiquinone-8 [cytosol] -> 3 H+ [periplasm] + Sodium [periplasm] + Nicotinamide adenine dinucleotide [cytosol] + Ubiquinol-8 [cytosol]
   Genes: k141_82_422 and k141_82_423 and k141_82_424 and k141_82_426 and k141_82_427
   MetaNetX MNXR101878

71. Potassium/sodium symport system (periplasm)
   Potassium [periplasm] + Sodium [periplasm] -> Potassium [cytosol] + Sodium [cytosol]
   Genes: k141_82_94

72. Potassium transport via uniport (facilitated diffusion)
   Potassium [extracellular space] <-> Potassium [cytosol]
   Genes: k141_76_75
   Rhea 29463, 29464; MetaNetX MNXR100950

73. NAKtr
   Potassium [cytosol] + Sodium [extracellular space] -> Potassium [extracellular space] + Sodium [cytosol]
   Genes: k141_48_554
   MetaNetX MNXR101907

74. Potassium ABC transporter, EC 3.6.3.10, 3.6.3.12
   ATP [cytosol] + H2O [cytosol] + Potassium [extracellular space] -> ADP [cytosol] + H+ [cytosol] + Potassium [cytosol] + Phosphate [cytosol]
   Genes: k141_55_7 or k141_55_8 or k141_82_111 or (k141_55_7 and k141_55_8)
   Rhea 16777, 16778; MetaNetX MNXR100657

75. Sodium proton antiporter (H:NA is 2)
   2 H+ [extracellular space] + Sodium [cytosol] -> 2 H+ [cytosol] + Sodium [extracellular space]
   Genes: (k141_23_13 and k141_27_34) or (k141_23_13 and k141_76_18)
   Rhea 29251, 29252; MetaNetX MNXR101915

76. Octadecenoate transport via proton symport
   H+ [periplasm] + Octadecenoate (n-C18:1) [periplasm] -> H+ [cytosol] + Octadecenoate (n-C18:1) [cytosol]
   MetaNetX MNXR102143

77. OXAt_1
   Oxalate [extracellular space] <-> Oxalate [cytosol]

78. PIMEtr
   Pimelate [extracellular space] -> Pimelate [cytosol]
   MetaNetX MNXR102846

79. Phosphate transport via ABC system, EC 3.6.3.27
   ATP [cytosol] + H2O [cytosol] + Phosphate [extracellular space] -> ADP [cytosol] + H+ [cytosol] + 2 Phosphate [cytosol]
   Genes: k141_48_107 or k141_76_148 or k141_77_14 or k141_77_15 or k141_77_16 or (k141_77_14 and k141_77_15) or (k141_77_14 and k141_77_16) or (k141_77_14 and k141_77_15 and k141_77_16) or (k141_76_148 and k141_77_14 and k141_77_15 and k141_77_16)
   Rhea 24440, 24441; MetaNetX MNXR102870

80. Phosphate transport in/out via three Na+ symporter
   3 Sodium [extracellular space] + Phosphate [extracellular space] -> 3 Sodium [cytosol] + Phosphate [cytosol]
   Genes: k141_72_166
   MetaNetX MNXR102874

81. Inorganic diphosphatase (sodium translocation)
   H2O [cytosol] + Sodium [cytosol] + Diphosphate [cytosol] -> H+ [cytosol] + Sodium [extracellular space] + 2 Phosphate [cytosol]
   Genes: k141_48_111
   MetaNetX MNXR103072

82. Propanoyl phosphate transport (transport mechanism unknown - evidence from biolog data)
   Propanoyl phosphate [extracellular space] <-> Propanoyl phosphate [cytosol]

83. Diphosphate transport in via ABC system
   ATP [cytosol] + H2O [cytosol] + Diphosphate [extracellular space] -> ADP [cytosol] + H+ [cytosol] + Phosphate [cytosol] + Diphosphate [cytosol]
   Genes: k141_76_148 and k141_77_14 and k141_77_15 and k141_77_16
   MetaNetX MNXR103111

84. Diphosphate transporter,
   H+ [extracellular space] + Diphosphate [extracellular space] -> H+ [cytosol] + Diphosphate [cytosol]
   Genes: k141_48_107

85. L-proline transport via ABC system
   ATP [cytosol] + H2O [cytosol] + L-Proline [extracellular space] -> ADP [cytosol] + H+ [cytosol] + Phosphate [cytosol] + L-Proline [cytosol]
   Genes: k141_77_33 or k141_77_353 or k141_77_431 or k141_77_549 or (k141_17_113 and k141_17_114) or (k141_17_113 and k141_17_114 and k141_17_115)
   Rhea 29815, 29816; MetaNetX MNXR103210

86. Putrescine transport via ABC system, EC 3.6.3.31
   ATP [cytosol] + H2O [cytosol] + Putrescine [extracellular space] -> ADP [cytosol] + H+ [cytosol] + Phosphate [cytosol] + Putrescine [cytosol]
   Genes: k141_15_49 or (k141_15_46 and k141_15_47 and k141_15_49) or (k141_15_47 and k141_15_48 and k141_15_49) or (k141_15_46 and k141_15_47 and k141_15_48 and k141_15_49)
   Rhea 29995, 29996; MetaNetX MNXR103338

87. Raffinose transport in via proton symport
   H+ [extracellular space] + Raffinose [extracellular space] -> H+ [cytosol] + Raffinose [cytosol]
   MetaNetX MNXR103416

88. Riboflavin transport in via proton symport
   H+ [extracellular space] + Riboflavin C17H20N4O6 [extracellular space] -> H+ [cytosol] + Riboflavin C17H20N4O6 [cytosol]
   Genes: k141_26_3
   MetaNetX MNXR104030

89. L-serine transport via ABC system (periplasm)
   ATP [cytosol] + H2O [cytosol] + L-Serine [periplasm] -> ADP [cytosol] + H+ [cytosol] + Phosphate [cytosol] + L-Serine [cytosol]
   Genes: k141_77_36
   MetaNetX MNXR104351

90. Siderophore Mediated Iron Acquisition: Staphyloferrin B transport via ABC
   ATP [cytosol] + H2O [cytosol] + Iron bound extracellular staphyloferrin A [extracellular space] -> ADP [cytosol] + Fe2+ [cytosol] + H+ [cytosol] + Phosphate [cytosol] + Staphyloferrin A [cytosol]
   Genes: k141_82_267

91. Siderophore Mediated Iron Acquisition: Staphyloferrin A export
   ATP [cytosol] + H2O [cytosol] + Staphyloferrin A [cytosol] -> ADP [cytosol] + H+ [cytosol] + Phosphate [cytosol] + Staphyloferrin A [extracellular space]
   Genes: k141_82_267

92. Sulfate transport in via proton symport
   H+ [extracellular space] + Sulfate [extracellular space] -> H+ [cytosol] + Sulfate [cytosol]
   Genes: k141_72_31
   Rhea 28574, 28575; MetaNetX MNXR104466

93. Spermidine transport via ABC system, EC 3.6.3.31
   ATP [cytosol] + H2O [cytosol] + Spermidine [extracellular space] -> ADP [cytosol] + H+ [cytosol] + Phosphate [cytosol] + Spermidine [cytosol]
   Genes: k141_15_47 or k141_15_49 or (k141_15_46 and k141_15_47 and k141_15_49) or (k141_15_47 and k141_15_48 and k141_15_49) or (k141_15_46 and k141_15_47 and k141_15_48 and k141_15_49)
   Rhea 29999, 30000; MetaNetX MNXR104494

94. Sulfate transport via ABC system, EC 3.6.3.25
   ATP [cytosol] + H2O [cytosol] + Sulfate [extracellular space] -> ADP [cytosol] + H+ [cytosol] + Phosphate [cytosol] + Sulfate [cytosol]
   Genes: k141_14_39 or k141_24_56 or k141_39_14 or k141_72_31
   Rhea 10192, 10193; MetaNetX MNXR104655

95. Sulfur diffusion
   Sulfur [extracellular space] <-> Sulfur [cytosol]
   Genes: none (spontaneous)
   MetaNetX MNXR138845

96. D-tartrate transport (transport mechanism unknown - evidence from biolog data)
   D-tartrate [extracellular space] <-> D-tartrate [cytosol]

97. Thymidine transport in via proton symport
   H+ [extracellular space] + Thymidine [extracellular space] -> H+ [cytosol] + Thymidine [cytosol]
   Genes: k141_84_9
   Rhea 29955, 29956; MetaNetX MNXR104818

98. Thiosulfate transport via ABC system, EC 3.6.3.25
   ATP [cytosol] + H2O [cytosol] + Thiosulfate [extracellular space] -> ADP [cytosol] + H+ [cytosol] + Phosphate [cytosol] + Thiosulfate [cytosol]
   Genes: k141_14_39 or k141_24_56
   Rhea 29871, 29872; MetaNetX MNXR104964

99. Urate permease
   H+ [extracellular space] + Urate [extracellular space] -> H+ [cytosol] + Urate [cytosol]
   Genes: k141_26_81
   MetaNetX MNXR105146

100. Uracil transport in via proton symport
   H+ [extracellular space] + Uracil [extracellular space] -> H+ [cytosol] + Uracil [cytosol]
   Genes: k141_26_81
   Rhea 29239, 29240; MetaNetX MNXR105148

101. L-valine transport via ABC system
   ATP [cytosol] + H2O [cytosol] + L-Valine [extracellular space] -> ADP [cytosol] + H+ [cytosol] + Phosphate [cytosol] + L-Valine [cytosol]
   Genes: k141_77_33 or k141_77_353 or k141_77_36 or k141_77_431
   Rhea 29803, 29804; MetaNetX MNXR105187

102. L valine reversible transport via proton symport
   H+ [extracellular space] + L-Valine [extracellular space] -> H+ [cytosol] + L-Valine [cytosol]
   Genes: k141_82_383
   MetaNetX MNXR105188

103. Xanthine transport in via proton symport
   H+ [extracellular space] + Xanthine [extracellular space] -> H+ [cytosol] + Xanthine [cytosol]
   Genes: k141_26_81
   Rhea 29663, 29664; MetaNetX MNXR105227

104. Xylotriose ABC transport
   ATP [cytosol] + H2O [cytosol] + Xylotriose [extracellular space] -> ADP [cytosol] + H+ [cytosol] + Phosphate [cytosol] + Xylotriose [cytosol]
   Genes: k141_77_339
   MetaNetX MNXR105250

105. Oligo-xylan ABC transport
   ATP [cytosol] + H2O [cytosol] + Xylan (4 backbone units, 1 glcur side chain) [extracellular space] -> ADP [cytosol] + H+ [cytosol] + Phosphate [cytosol] + Xylan (4 backbone units, 1 glcur side chain) [cytosol]
   Genes: k141_77_339
   MetaNetX MNXR105251

106. Xylobiose ABC transport
   ATP [cytosol] + H2O [cytosol] + Xylobiose [extracellular space] -> ADP [cytosol] + H+ [cytosol] + Phosphate [cytosol] + Xylobiose [cytosol]
   Genes: k141_77_339
   MetaNetX MNXR105252

107. D-xylose transport via ABC system
   ATP [cytosol] + H2O [cytosol] + D-Xylose [extracellular space] -> ADP [cytosol] + H+ [cytosol] + Phosphate [cytosol] + D-Xylose [cytosol]
   Genes: k141_77_339 or k141_82_623
   Rhea 29899, 29900; MetaNetX MNXR105268

108. D-xylose transport in via proton symport
   H+ [extracellular space] + D-Xylose [extracellular space] -> H+ [cytosol] + D-Xylose [cytosol]
   Genes: k141_65_13 or k141_82_98
   Rhea 28959, 28960; MetaNetX MNXR105271

109. Zinc transport via ABC system, EC 3.6.3.5
   ATP [cytosol] + H2O [cytosol] + Zinc [extracellular space] -> ADP [cytosol] + H+ [cytosol] + Phosphate [cytosol] + Zinc [cytosol]
   Genes: k141_32_40 or k141_72_84 or (k141_72_160 and k141_72_84) or (k141_72_160 and k141_72_83 and k141_72_84)
   Rhea 29795, 29796; MetaNetX MNXR105281

110. Facilitated diffusion
   Folate [extracellular space] -> Folate [cytosol]
   Genes: k141_26_3
   MetaNetX MNXR105408

111. Acetoin transport via ABC system
   R Acetoin [extracellular space] + ATP [cytosol] + H2O [cytosol] -> R Acetoin [cytosol] + ADP [cytosol] + H+ [cytosol] + Phosphate [cytosol]
   Genes: k141_77_431 or (k141_15_38 and k141_82_624)
   MetaNetX MNXR95424

112. Acetoin efflux  via ABC system
   R Acetoin [cytosol] + ATP [cytosol] + H2O [cytosol] -> R Acetoin [extracellular space] + ADP [cytosol] + H+ [cytosol] + Phosphate [cytosol]
   Genes: k141_15_38 and k141_82_624
   MetaNetX MNXR95425

113. Choline transport via ABC system
   ATP [cytosol] + Choline [extracellular space] + H2O [cytosol] -> ADP [cytosol] + Choline [cytosol] + H+ [cytosol] + Phosphate [cytosol]
   Genes: k141_17_113 or k141_77_549 or (k141_17_113 and k141_17_114 and k141_24_56)
   Rhea 38715, 38716; MetaNetX MNXR96691

114. T00114b
   ATP [cytosol] + Choline [cytosol] + H2O [cytosol] -> ADP [cytosol] + Choline [extracellular space] + H+ [cytosol] + Phosphate [cytosol]
   Genes: k141_77_549

115. Cobalt (Co+2) transport via diffusion (extracellular to cytoplasm)
   Co2+ [cytosol] <-> Co2+ [extracellular space]
   Genes: k141_82_431 or k141_82_543 or k141_83_29
   Rhea 28578, 28579; MetaNetX MNXR96821

116. Cobalt transport via ABC system
   ATP [cytosol] + Co2+ [extracellular space] + H2O [cytosol] -> ADP [cytosol] + Co2+ [cytosol] + H+ [cytosol] + Phosphate [cytosol]
   Genes: k141_32_24 or k141_77_33
   Rhea 32779, 32780; MetaNetX MNXR96862

117. Copper transport via ABC system, EC 3.6.3.4
   ATP [cytosol] + Copper [extracellular space] + H2O [cytosol] -> ADP [cytosol] + Copper [cytosol] + H+ [cytosol] + Phosphate [cytosol]
   Genes: k141_82_160
   Rhea 10376, 10377; MetaNetX MNXR96952

118. Copper export via ATPase, EC 3.6.3.4
   ATP [cytosol] + Copper [cytosol] + H2O [cytosol] -> ADP [cytosol] + Copper [extracellular space] + H+ [cytosol] + Phosphate [cytosol]
   Genes: k141_82_160
   Rhea 10376, 10377; MetaNetX MNXR96950

119. D-methionine transport via ABC system
   ATP [cytosol] + H2O [cytosol] + D-Methionine [extracellular space] -> ADP [cytosol] + H+ [cytosol] + D-Methionine [cytosol] + Phosphate [cytosol]
   Genes: k141_15_38 or k141_17_113 or k141_77_431 or k141_77_507 or (k141_17_114 and k141_48_302)
   Rhea 29767, 29768; MetaNetX MNXR101472

120. Methionine antiporter
   H+ [extracellular space] + D-Methionine [cytosol] -> H+ [cytosol] + D-Methionine [extracellular space]
   Genes: k141_27_34

121. Magnesium transport via ABC system, EC 3.6.3.2
   ATP [cytosol] + H2O [cytosol] + Magnesium [extracellular space] -> ADP [cytosol] + H+ [cytosol] + Magnesium [cytosol] + Phosphate [cytosol]
   Genes: k141_83_29
   Rhea 10260, 10261; MetaNetX MNXR101505

122. Magnesium transport in/out via permease (no H+)
   Magnesium [cytosol] <-> Magnesium [extracellular space]
   Genes: k141_17_99 or k141_76_155 or k141_82_431 or k141_82_543 or k141_83_29
   Rhea 29827, 29828; MetaNetX MNXR101507

123. Manganese transport via ABC system, EC 3.6.3.35
   ATP [cytosol] + H2O [cytosol] + Manganese [extracellular space] -> ADP [cytosol] + H+ [cytosol] + Manganese [cytosol] + Phosphate [cytosol]
   Genes: k141_72_84 or k141_82_171 or (k141_72_160 and k141_72_84)
   Rhea 17365, 17366; MetaNetX MNXR101680

124. Mn2t
   2 H+ [extracellular space] + Manganese [cytosol] -> 2 H+ [cytosol] + Manganese [extracellular space]
   Genes: k141_24_39

125. Manganese transport in via proton symport
   H+ [extracellular space] + Manganese [extracellular space] -> H+ [cytosol] + Manganese [cytosol]
   Genes: k141_24_39
   Rhea 29007, 29008; MetaNetX MNXR101681

126. Molybdate transport via ABC system, EC 3.6.3.29
   ATP [cytosol] + H2O [cytosol] + Molybdate [extracellular space] -> ADP [cytosol] + H+ [cytosol] + Molybdate [cytosol] + Phosphate [cytosol]
   Genes: k141_14_39 or k141_24_56 or k141_77_33
   Rhea 22020, 22021; MetaNetX MNXR101689

127. T06232b, EC 3.6.3.29
   ATP [cytosol] + H2O [cytosol] + Molybdate [cytosol] -> ADP [cytosol] + H+ [cytosol] + Molybdate [extracellular space] + Phosphate [cytosol]
   Genes: k141_14_39

128. Nickel transport via ABC system, EC 3.6.3.24
   ATP [cytosol] + H2O [cytosol] + Nickel [extracellular space] -> ADP [cytosol] + H+ [cytosol] + Nickel [cytosol] + Phosphate [cytosol]
   Genes: k141_26_3 or k141_48_302
   Rhea 15557, 15558; MetaNetX MNXR101959

129. Nickel transport in/out via permease(noH+)
   Nickel [cytosol] <-> Nickel [extracellular space]
   Genes: k141_82_543
   Rhea 29831, 29832; MetaNetX MNXR101958

130. D-ribose transport via ABC system, EC 3.6.3.17
   ATP [cytosol] + H2O [cytosol] + D-Ribose [extracellular space] -> ADP [cytosol] + H+ [cytosol] + Phosphate [cytosol] + D-Ribose [cytosol]
   Genes: k141_26_3 or k141_39_24 or k141_77_339 or k141_82_623
   Rhea 29903, 29904; MetaNetX MNXR104034

131. D ribose transport out via ABC system
   ATP [cytosol] + H2O [cytosol] + D-Ribose [cytosol] -> ADP [cytosol] + H+ [cytosol] + Phosphate [cytosol] + D-Ribose [extracellular space]
   Genes: k141_77_339
   Rhea 29903, 29904; MetaNetX MNXR104035

Genes: k141_77_431, k141_15_38, k141_82_624, k141_84_9, k141_77_33, k141_77_353, k141_77_36, k141_17_76, k141_82_98, k141_77_418, k141_48_302, k141_26_3, k141_77_194, k141_82_352, k141_32_40, k141_82_160, k141_17_113, k141_77_549, k141_17_114, k141_24_56, k141_82_431, k141_82_543, k141_83_29, k141_32_24, k141_23_32, k141_39_27, k141_26_41, k141_82_267, k141_15_49, k141_26_26, k141_48_198, k141_48_199, k141_15_111, k141_27_39, k141_82_266, k141_72_84, k141_17_121, k141_82_620, k141_72_133, k141_39_14, k141_17_115, k141_24_57, k141_77_339, k141_65_24, k141_83_4, k141_65_13, k141_55_7, k141_55_8, k141_82_111, k141_76_75, k141_82_383, k141_83_47, k141_76_18, k141_76_19, k141_77_507, k141_27_34, k141_17_99, k141_76_155, k141_82_171, k141_72_160, k141_24_39, k141_14_39, k141_82_555, k141_82_422, k141_82_423, k141_82_424, k141_82_426, k141_82_427, k141_82_94, k141_48_554, k141_23_13, k141_48_107, k141_76_148, k141_77_14, k141_77_15, k141_77_16, k141_72_166, k141_48_111, k141_15_46, k141_15_47, k141_15_48, k141_39_24, k141_82_623, k141_72_31, k141_26_81, k141_72_83